Path2Models BMID000000142560: Biotin metabolism
Organism: Bifidobacterium animalis subsp. lactis B420
2 reactions and 1 gene.
The model assigns no subsystems; reactions are grouped by the KEGG pathway of their KEGG reaction, so a group may be only a fragment of its pathway. Arrows are two-way because the pipeline did not curate directions.

1. Biotinyl-5'-AMP:apo-[carboxylase] ligase (AMP-forming) (MNXR48741_i), EC 6.3.4.10, 6.3.4.11, 6.3.4.15, 6.3.4.9
   H(+) + AMP + Holo-[carboxylase] <=> biotinyl-5'-AMP + Apo-[carboxylase]  (intracellular)
   Genes: W7Y_0314

2. biotin:CoA ligase (AMP-forming) (MNXR934_i), EC 6.2.1.11, 6.3.4.10, 6.3.4.11, 6.3.4.15, 6.3.4.9
   H(+) + ATP + biotin <=> diphosphate(3-) + biotinyl-5'-AMP  (intracellular)
   Genes: W7Y_0314